A KEGG organism pathway
Organism: Bacillus velezensis JS25R (Prokaryotes > Bacteria > Bacilli > Bacillus)
Projected from a reference pathway through KEGG orthologs, so not all of it need apply to this organism.

## Interactions and regulation (reference wiring, genes placed by orthology)
  Key: -> activation, -| inhibition, => induced expression, =| repressed expression, --- binding, -+- dissociation, ..> indirect effect, -/- lost interaction, ... state change.
  cheA -> cheY_1/cheY_2; cheB; cheV (phosphorylation)
  cheB -> mcpC group (mcpC, mcpA_2, mcpA_3, mcpA_4, mcpB) (demethylation, inhibition)
  mcpC group -> the complex of cheW + cheA
  cheY_1/cheY_2 ..> the complex of fliN + fliM + fliG
  cheY_1/cheY_2 -+- cheC
  cheC --- cheD
  cheD -> mcpC group
  the complex of fliN + fliM + fliG ..> the complex of pomA_1/pomA_2 + motB_1/motB_2
  cheR2 -> mcpC group (methylation, inhibition)
  fliN -| cheY_1/cheY_2 (dephosphorylation)
  D-Ribose -> rbsB

## Genes
  mcpC (NG74_01428): Methyl-accepting chemotaxis protein McpC [K03406]
  mcpA_2 (NG74_02974): Methyl-accepting chemotaxis protein McpA [K03406]
  mcpA_3 (NG74_02975): Methyl-accepting chemotaxis protein McpA [K03406]
  mcpA_4 (NG74_02976): Methyl-accepting chemotaxis protein McpA [K03406]
  mcpB (NG74_02977): Methyl-accepting chemotaxis protein McpB [K03406]
  rbsB (NG74_03489): D-ribose-binding periplasmic protein precursor [K10439]
  cheA (NG74_01688): Chemotaxis protein CheA [K03407; EC 2.7.13.3]
  cheW (NG74_01689): Chemotaxis protein CheW [K03408]
  cheY_1 (NG74_01678): Chemotaxis protein CheY [K03413]
  cheY_2 (NG74_01853): Chemotaxis protein CheY [K03413]
  cheC (NG74_01690): CheY-P phosphatase CheC [K03410]
  cheB (NG74_01687): Chemotaxis response regulator protein-glutamate methylesterase [K03412; EC 3.1.1.61, 3.5.1.44]
  cheV (NG74_01436): Chemotaxis protein CheV [K03415]
  cheD (NG74_01691): Chemoreceptor glutamine deamidase CheD [K03411; EC 3.5.1.44]
  cheR2 (NG74_02187): Chemotaxis protein methyltransferase Cher2 [K00575; EC 2.1.1.80]
  fliG (NG74_01667): Flagellar motor switch protein FliG [K02410]
  fliM (NG74_01676): Flagellar motor switch protein FliM [K02416]
  fliN (NG74_01677): Flagellar motor switch protein FliN [K02417]
  pomA_1 (NG74_01401): Chemotaxis protein PomA [K02556]
  pomA_2 (NG74_02828): Chemotaxis protein PomA [K02556]
  motB_1 (NG74_01400): Motility protein [K02557]
  motB_2 (NG74_02827): Motility protein [K02557]

The pathway described above: Bacterial chemotaxis - Bacillus velezensis JS25R
KEGG pathway bmp02030
Class: Cellular Processes > Cell motility

Chemotaxis is the process by which cells sense chemical gradients in their environment and then move towards more favorable conditions. In chemotaxis, events at the receptors control autophosphorylation of the CheA histidine kinase, and the phosphohistidine is the substrate for the response regulator CheY, which catalyzes the transfer of the phosphoryl group to a conserved aspartate. The resulting CheY-P can interact with the switch mechanism in the motor. This interaction causes a change in behavior, such as in direction or speed of rotation of flagella.
